MetaCyc:phylloquinol biosynthesis in an organism or community that the file does not name
Subsystem of Model Exported from COBRA Toolbox (emilpaulitz/PCM), a genome-scale metabolic model of an organism or community that the file does not name. It holds 3 reactions and 3 genes.

reaction | equation | compartment | EC | gene rule | PMID
phytyl-diphosphate:2-carboxy-1,4-naphthoquinone phytyltransferase | [PR010401] Phytyl_diphosphate + 2-Carboxy-1,4-naphthoquinone -> CO2, carbon dioxide + Diphosphate, Pyrophosphate + 2-Phytyl-1,4-naphthoquinone | chloroplast | 2.5.1.130 | At1g60600 | -
NADPH:demethylphylloquinone oxidoreductase | NADPH + H+, proton + 2-Phytyl-1,4-naphthoquinone <-> NADP+ + Demethylphylloquinol | chloroplast | 1.6.5.12 | At5g08740 | -
S-adenosyl-L-methionine:2-phytyl-1,4-naphthoquinol C-methyltransferase | S-Adenosylmethionine + Demethylphylloquinol <-> Adenosylhomocysteine + H+, proton + Phylloquinol | chloroplast | 2.1.1.329 | At1g23360 | -

Genes: At1g23360, At5g08740, At1g60600